One subsystem of filtered-Reactions.tbl (DriesClose/Validation-PaRMMoSaHN), a genome-scale metabolic model of an organism or community that the file does not name: 6 reactions and 5 genes.

1. acetyl-CoA:L-serine O-acetyltransferase, EC 2.3.1.30
   Acetyl-CoA + L-Serine -> CoA + O-Acetyl-L-serine  (cytosol)
   Genes: KDHFCO_10565

2. O3-acetyl-L-serine:hydrogen-sulfide 2-amino-2-carboxyethyltransferase, EC 2.5.1.47
   O-Acetyl-L-serine + H2S -> Acetate + L-Cysteine  (cytosol)
   Genes: KDHFCO_02640 or KDHFCO_09210

3. O3-Acetyl-L-serine acetate-lyase (adding hydrogen sulfide), EC 2.5.1.47
   O-Acetyl-L-serine + H2S2O3 <-> H+ + Acetate + S-sulfocysteine  (cytosol)
   Genes: KDHFCO_02640 or KDHFCO_09210

4. cysteine synthase (Selenide), EC 2.5.1.47
   O-Acetyl-L-serine + Selenide <-> H+ + Acetate + L-Selenocysteine  (cytosol)
   Genes: KDHFCO_02640 or KDHFCO_09210

5. O3-Acetyl-L-serine acetate-lyase (adding hydrogen sulfide), EC 2.5.1.47
   O-Acetyl-L-serine + Selenide -> H+ + Acetate + Selenocysteine  (cytosol)
   Genes: KDHFCO_02640 or KDHFCO_09210

6. O3-acetyl-L-serine:thiosulfate 2-amino-2-carboxyethyltransferase (reducing, L-cysteine-forming), EC 2.5.1.49
   O-Acetyl-L-serine + H2S2O3 + trdrd -> H+ + Acetate + L-Cysteine + Sulfite + trdox  (cytosol)
   Genes: KDHFCO_00490 or KDHFCO_02640 or KDHFCO_09210 or KDHFCO_09215

Subsystem: L-cysteine biosynthesis I